recon3d_qflux_pre190612 (kemplab/FBA-pipeline): Hyaluronan metabolism
Organism: Homo sapiens
5 reactions and 7 genes.

1. Beta-Glucuronidase, Lysosomal, EC 3.2.1.31
   H2O + Hyaluronan → D-Glucuronate + Hyaluronan Degradation Product 1  (lysosome)
   Genes: (GUSB) or (HYAL3)

2. Beta-N-Acetylhexosaminidase, Lysosomal, EC 3.2.1.52
   H2O + Hyaluronan Degradation Product 1 → N-Acetyl-D-Glucosamine + Hyaluronan Biosynthesis, Precursor 1  (lysosome)
   Genes: (HEXA) or (HEXB)

3. Beta-Glucuronidase, Lysosomal, EC 3.2.1.31
   2 H2O + Hyaluronan Biosynthesis, Precursor 1 → N-Acetyl-D-Glucosamine + D-Glucuronate  (lysosome)
   Genes: GUSB

4. Hyaluronan Synthase, EC 2.4.1.212
   Uridine-5'-Diphosphate-N-Acetyl-Alpha-D-Glucosamine [cytosol] + Uridine-5'-Diphosphate-Glucuronate [cytosol] → 2 H+ [cytosol] + 2 Uridine Diphosphate [cytosol] + Hyaluronan Biosynthesis, Precursor 1 [extracellular space]
   Genes: (HAS1) or (HAS2) or (HAS3)

5. Hyaluronan Synthase, EC 2.4.1.212
   Hyaluronan Biosynthesis, Precursor 1 [extracellular space] + Uridine-5'-Diphosphate-N-Acetyl-Alpha-D-Glucosamine [cytosol] + Uridine-5'-Diphosphate-Glucuronate [cytosol] → 2 H+ [cytosol] + 2 Uridine Diphosphate [cytosol] + Hyaluronan [extracellular space]
   Genes: (HAS1) or (HAS2) or (HAS3)